# Carbon fixation pathways in prokaryotes - Paenibacillus sp. FSL R7-0331
KEGG pathway paee00720
Organism: Paenibacillus sp. FSL R7-0331 (Prokaryotes > Bacteria > Bacilli > Paenibacillus)
Derived from the reference map by orthology, which does not show that the pathway is active here.
Class: Metabolism > Energy metabolism

[Phosphate acetyltransferase-acetate kinase pathway, acetyl-CoA => acetate (module M00579, complete in this genome)]
(1) Acetyl-CoA <=> Acetyl phosphate. Acetyl-CoA + Orthophosphate <=> CoA + Acetyl phosphate (R00230, EC 2.3.1.8). Catalysed by putative phosphotransacetylase: R70331_18090.
(2) Acetyl phosphate <=> Acetate. ATP + Acetate <=> ADP + Acetyl phosphate (R00315, EC 2.7.2.1). Catalysed by acetate kinase: R70331_20175.

[Reductive citrate cycle (Arnon-Buchanan cycle) (module M00173, partly present)]
(1) Acetyl-CoA => Pyruvate. 2 Reduced ferredoxin + Acetyl-CoA + CO2 + 2 H+ <=> 2 Oxidized ferredoxin + Pyruvate + CoA (R01196, EC 1.2.7.1). Catalysed by pyruvate ferredoxin oxidoreductase alpha subunit: R70331_15225, R70331_17550; pyruvate ferredoxin oxidoreductase gamma subunit: R70331_15220.
(2) Pyruvate => Phosphoenolpyruvate. ATP + Pyruvate + Orthophosphate <=> AMP + Phosphoenolpyruvate + Diphosphate (R00206, EC 2.7.9.1). Catalysed by pyruvate, orthophosphate dikinase: R70331_07795.
(3) Phosphoenolpyruvate => Oxaloacetate. Orthophosphate + Oxaloacetate <=> H2O + Phosphoenolpyruvate + CO2 (R00345, EC 4.1.1.31). Catalysed by phosphoenolpyruvate carboxylase: R70331_28145.
(4) Oxaloacetate => (S)-Malate. (S)-Malate + NAD+ <=> Oxaloacetate + NADH + H+ (R00342, EC 1.1.1.37). Catalysed by malate dehydrogenase: R70331_10265.
(5) (S)-Malate <=> Fumarate. (S)-Malate <=> Fumarate + H2O (R01082, EC 4.2.1.2). Catalysed by fumarate hydratase, class I: R70331_10310.
(6) Fumarate <=> Succinate. Quinone + Succinate <=> Hydroquinone + Fumarate (R02164, EC 1.3.5.1). Catalysed by succinate dehydrogenase flavoprotein subunit: sdhA (R70331_26165); succinate dehydrogenase iron-sulfur subunit: sdhB (R70331_26160); succinate dehydrogenase cytochrome b subunit: R70331_26170.
(7) Succinate => Succinyl-CoA. ATP + Succinate + CoA <=> ADP + Orthophosphate + Succinyl-CoA (R00405, EC 6.2.1.5). Catalysed by succinyl-CoA synthetase alpha subunit: R70331_18575; succinyl-CoA synthetase beta subunit: sucC (R70331_18580).
(8) Succinyl-CoA => 2-Oxoglutarate. Reaction R01197. No gene is listed for this step.
(9) 2-Oxoglutarate => Isocitrate. Isocitrate + NADP+ <=> 2-Oxoglutarate + CO2 + NADPH + H+ (R00267, EC 1.1.1.42). Catalysed by isocitrate dehydrogenase: R70331_10260.
(10) Isocitrate => cis-Aconitate. Isocitrate <=> cis-Aconitate + H2O (R01900, EC 4.2.1.3). Catalysed by aconitate hydratase A / 2-methylisocitrate dehydratase: R70331_02705.
(11) cis-Aconitate => Citrate. Citrate <=> cis-Aconitate + H2O (R01325, EC 4.2.1.3). Catalysed by aconitate hydratase A / 2-methylisocitrate dehydratase: R70331_02705.
(12) Citrate => (3S)-Citryl-CoA. Reaction R01322. No gene is listed for this step.
(13) (3S)-Citryl-CoA => Oxaloacetate + Acetyl-CoA. Reaction R00354. No gene is listed for this step.

[Further reactions]
* Acetyl-CoA => Malonyl-CoA. ATP + Acetyl-CoA + HCO3- <=> ADP + Orthophosphate + Malonyl-CoA (R00742, EC 6.4.1.2). Catalysed by acetyl-CoA carboxylase, biotin carboxylase subunit: R70331_21380; acetyl-CoA carboxylase carboxyl transferase subunit alpha: R70331_10215; acetyl-CoA carboxylase carboxyl transferase subunit beta: R70331_10210; acetyl-CoA carboxylase biotin carboxyl carrier protein: R70331_21385.
* Formate + Tetrahydrofolate => 10-Formyltetrahydrofolate. Tetrahydrofolate + Formate + ATP <=> ADP + Orthophosphate + 10-Formyltetrahydrofolate (R00943, EC 6.3.4.3). Catalysed by formate--tetrahydrofolate ligase: R70331_29640.
* 10-Formyltetrahydrofolate => 5,10-Methenyltetrahydrofolate. 5,10-Methenyltetrahydrofolate + H2O <=> 10-Formyltetrahydrofolate + H+ (R01655, EC 3.5.4.9). Catalysed by methylenetetrahydrofolate dehydrogenase (NADP+) / methenyltetrahydrofolate cyclohydrolase: R70331_21355.
* 5,10-Methenyltetrahydrofolate => 5,10-Methylenetetrahydrofolate. 5,10-Methylenetetrahydrofolate + NADP+ <=> 5,10-Methenyltetrahydrofolate + NADPH (R01220, EC 1.5.1.5). Catalysed by methylenetetrahydrofolate dehydrogenase (NADP+) / methenyltetrahydrofolate cyclohydrolase: R70331_21355.
* Acetate => Acetyl-CoA. ATP + Acetate + CoA <=> AMP + Diphosphate + Acetyl-CoA (R00235, EC 6.2.1.1). Catalysed by acetyl-CoA synthetase: R70331_03650, R70331_12905.

[Modules complete in this genome]
* Phosphate acetyltransferase-acetate kinase pathway, acetyl-CoA => acetate (M00579)
